A KEGG organism pathway
Organism: Oreochromis aureus (blue tilapia) (Eukaryotes > Animals > Fishes > other Teleostei) (part 1 of 14)
Projected from a reference pathway through KEGG orthologs, so not all of it need apply to this organism.

## Reaction sequence 1
(1) Acetyl-[acyl-carrier protein] + Malonyl-[acyl-carrier protein] <=> Acetoacetyl-[acp]. Acetyl-[acyl-carrier protein] + Malonyl-[acyl-carrier protein] <=> Acetoacetyl-[acp] + CO2 + Acyl-carrier protein (R04355, EC 2.3.1.179, 2.3.1.85). Catalysed by fatty acid synthase, animal type: fasn (116330715); 3-oxoacyl-[acyl-carrier-protein] synthase II: oxsm (116326942).
(2) Acetoacetyl-[acp] <=> (3R)-3-Hydroxybutanoyl-[acyl-carrier protein]. (3R)-3-Hydroxybutanoyl-[acyl-carrier protein] + NADP+ <=> Acetoacetyl-[acp] + NADPH + H+ (R04533, EC 2.3.1.85, 1.1.1.-). Catalysed by fatty acid synthase, animal type: fasn; carbonyl reductase 4 / 3-oxoacyl-[acyl-carrier protein] reductase beta subunit: cbr4 (116331246).
(3) (3R)-3-Hydroxybutanoyl-[acyl-carrier protein] <=> But-2-enoyl-[acyl-carrier protein]. (3R)-3-Hydroxybutanoyl-[acyl-carrier protein] <=> But-2-enoyl-[acyl-carrier protein] + H2O (R04428, EC 2.3.1.85). Catalysed by fatty acid synthase, animal type: fasn.
(4) But-2-enoyl-[acyl-carrier protein] <=> Butyryl-[acp]. Butyryl-[acp] + NADP+ <=> But-2-enoyl-[acyl-carrier protein] + NADPH + H+ (R04430, EC 2.3.1.85, 1.3.1.-). Catalysed by fatty acid synthase, animal type: fasn; mitochondrial enoyl-[acyl-carrier protein] reductase / trans-2-enoyl-CoA reductase: mecr (116320946).
(5) Butyryl-[acp] + Malonyl-[acyl-carrier protein] <=> 3-Oxohexanoyl-[acp]. Butyryl-[acp] + Malonyl-[acyl-carrier protein] <=> 3-Oxohexanoyl-[acp] + CO2 + Acyl-carrier protein (R04952, EC 2.3.1.179, 2.3.1.85). Catalysed by fatty acid synthase, animal type: fasn; 3-oxoacyl-[acyl-carrier-protein] synthase II: oxsm.
(6) 3-Oxohexanoyl-[acp] <=> (3R)-3-Hydroxyhexanoyl-[acyl-carrier protein]. (3R)-3-Hydroxyhexanoyl-[acyl-carrier protein] + NADP+ <=> 3-Oxohexanoyl-[acp] + NADPH + H+ (R04953, EC 2.3.1.85, 1.1.1.-). Catalysed by fatty acid synthase, animal type: fasn; carbonyl reductase 4 / 3-oxoacyl-[acyl-carrier protein] reductase beta subunit: cbr4.
(7) (3R)-3-Hydroxyhexanoyl-[acyl-carrier protein] <=> trans-Hex-2-enoyl-[acp]. (3R)-3-Hydroxyhexanoyl-[acyl-carrier protein] <=> trans-Hex-2-enoyl-[acp] + H2O (R04954, EC 2.3.1.85). Catalysed by fatty acid synthase, animal type: fasn.
(8) trans-Hex-2-enoyl-[acp] <=> Hexanoyl-[acp]. Hexanoyl-[acp] + NADP+ <=> trans-Hex-2-enoyl-[acp] + NADPH + H+ (R04956, EC 2.3.1.85, 1.3.1.-). Catalysed by fatty acid synthase, animal type: fasn; mitochondrial enoyl-[acyl-carrier protein] reductase / trans-2-enoyl-CoA reductase: mecr.
(9) Hexanoyl-[acp] + Malonyl-[acyl-carrier protein] <=> 3-Oxooctanoyl-[acp]. Hexanoyl-[acp] + Malonyl-[acyl-carrier protein] <=> 3-Oxooctanoyl-[acp] + CO2 + Acyl-carrier protein (R04957, EC 2.3.1.179, 2.3.1.85). Catalysed by fatty acid synthase, animal type: fasn; 3-oxoacyl-[acyl-carrier-protein] synthase II: oxsm.
(10) 3-Oxooctanoyl-[acp] <=> (3R)-3-Hydroxyoctanoyl-[acyl-carrier protein]. (3R)-3-Hydroxyoctanoyl-[acyl-carrier protein] + NADP+ <=> 3-Oxooctanoyl-[acp] + NADPH + H+ (R04536, EC 2.3.1.85, 1.1.1.-). Catalysed by fatty acid synthase, animal type: fasn; carbonyl reductase 4 / 3-oxoacyl-[acyl-carrier protein] reductase beta subunit: cbr4.
(11) (3R)-3-Hydroxyoctanoyl-[acyl-carrier protein] <=> trans-Oct-2-enoyl-[acp]. (3R)-3-Hydroxyoctanoyl-[acyl-carrier protein] <=> trans-Oct-2-enoyl-[acp] + H2O (R04537, EC 2.3.1.85). Catalysed by fatty acid synthase, animal type: fasn.
(12) trans-Oct-2-enoyl-[acp] <=> Octanoyl-[acp]. Octanoyl-[acp] + NADP+ <=> trans-Oct-2-enoyl-[acp] + NADPH + H+ (R04959, EC 2.3.1.85, 1.3.1.-). Catalysed by fatty acid synthase, animal type: fasn; mitochondrial enoyl-[acyl-carrier protein] reductase / trans-2-enoyl-CoA reductase: mecr.
(13) Octanoyl-[acp] + Malonyl-[acyl-carrier protein] <=> 3-Oxodecanoyl-[acp]. Octanoyl-[acp] + Malonyl-[acyl-carrier protein] <=> 3-Oxodecanoyl-[acp] + CO2 + Acyl-carrier protein (R04960, EC 2.3.1.179, 2.3.1.85). Catalysed by fatty acid synthase, animal type: fasn; 3-oxoacyl-[acyl-carrier-protein] synthase II: oxsm.
(14) 3-Oxodecanoyl-[acp] <=> (3R)-3-Hydroxydecanoyl-[acyl-carrier protein]. (3R)-3-Hydroxydecanoyl-[acyl-carrier protein] + NADP+ <=> 3-Oxodecanoyl-[acp] + NADPH (R04534, EC 2.3.1.85, 1.1.1.-). Catalysed by fatty acid synthase, animal type: fasn; carbonyl reductase 4 / 3-oxoacyl-[acyl-carrier protein] reductase beta subunit: cbr4.
(15) (3R)-3-Hydroxydecanoyl-[acyl-carrier protein] <=> trans-Dec-2-enoyl-[acp]. (3R)-3-Hydroxydecanoyl-[acyl-carrier protein] <=> trans-Dec-2-enoyl-[acp] + H2O (R04535, EC 2.3.1.85). Catalysed by fatty acid synthase, animal type: fasn.
(16) trans-Dec-2-enoyl-[acp] <=> Decanoyl-[acp]. Decanoyl-[acp] + NADP+ <=> trans-Dec-2-enoyl-[acp] + NADPH + H+ (R04962, EC 2.3.1.85, 1.3.1.-). Catalysed by fatty acid synthase, animal type: fasn; mitochondrial enoyl-[acyl-carrier protein] reductase / trans-2-enoyl-CoA reductase: mecr.
(17) Decanoyl-[acp] + Malonyl-[acyl-carrier protein] <=> 3-Oxododecanoyl-[acp]. Decanoyl-[acp] + Malonyl-[acyl-carrier protein] <=> 3-Oxododecanoyl-[acp] + CO2 + Acyl-carrier protein (R04963, EC 2.3.1.179, 2.3.1.85). Catalysed by fatty acid synthase, animal type: fasn; 3-oxoacyl-[acyl-carrier-protein] synthase II: oxsm.
(18) 3-Oxododecanoyl-[acp] <=> (3R)-3-Hydroxydodecanoyl-[acyl-carrier protein]. (3R)-3-Hydroxydodecanoyl-[acyl-carrier protein] + NADP+ <=> 3-Oxododecanoyl-[acp] + NADPH + H+ (R04964, EC 2.3.1.85, 1.1.1.-). Catalysed by fatty acid synthase, animal type: fasn; carbonyl reductase 4 / 3-oxoacyl-[acyl-carrier protein] reductase beta subunit: cbr4.
(19) (3R)-3-Hydroxydodecanoyl-[acyl-carrier protein] <=> trans-Dodec-2-enoyl-[acp]. (3R)-3-Hydroxydodecanoyl-[acyl-carrier protein] <=> trans-Dodec-2-enoyl-[acp] + H2O (R04965, EC 2.3.1.85). Catalysed by fatty acid synthase, animal type: fasn.
(20) trans-Dodec-2-enoyl-[acp] <=> Dodecanoyl-[acyl-carrier protein]. Dodecanoyl-[acyl-carrier protein] + NADP+ <=> trans-Dodec-2-enoyl-[acp] + NADPH + H+ (R04725, EC 2.3.1.85, 1.3.1.-). Catalysed by fatty acid synthase, animal type: fasn; mitochondrial enoyl-[acyl-carrier protein] reductase / trans-2-enoyl-CoA reductase: mecr.
(21) Dodecanoyl-[acyl-carrier protein] + Malonyl-[acyl-carrier protein] <=> 3-Oxotetradecanoyl-[acp]. Dodecanoyl-[acyl-carrier protein] + Malonyl-[acyl-carrier protein] <=> 3-Oxotetradecanoyl-[acp] + CO2 + Acyl-carrier protein (R04726, EC 2.3.1.179, 2.3.1.85). Catalysed by fatty acid synthase, animal type: fasn; 3-oxoacyl-[acyl-carrier-protein] synthase II: oxsm.
(22) 3-Oxotetradecanoyl-[acp] <=> (3R)-3-Hydroxytetradecanoyl-[acyl-carrier protein]. (3R)-3-Hydroxytetradecanoyl-[acyl-carrier protein] + NADP+ <=> 3-Oxotetradecanoyl-[acp] + NADPH + H+ (R04566, EC 2.3.1.85, 1.1.1.-). Catalysed by fatty acid synthase, animal type: fasn; carbonyl reductase 4 / 3-oxoacyl-[acyl-carrier protein] reductase beta subunit: cbr4.
(23) (3R)-3-Hydroxytetradecanoyl-[acyl-carrier protein] <=> trans-Tetradec-2-enoyl-[acp]. (3R)-3-Hydroxytetradecanoyl-[acyl-carrier protein] <=> trans-Tetradec-2-enoyl-[acp] + H2O (R04568, EC 2.3.1.85). Catalysed by fatty acid synthase, animal type: fasn.
(24) trans-Tetradec-2-enoyl-[acp] <=> Tetradecanoyl-[acp]. Tetradecanoyl-[acp] + NADP+ <=> trans-Tetradec-2-enoyl-[acp] + NADPH + H+ (R04967, EC 2.3.1.85, 1.3.1.-). Catalysed by fatty acid synthase, animal type: fasn; mitochondrial enoyl-[acyl-carrier protein] reductase / trans-2-enoyl-CoA reductase: mecr.
(25) Tetradecanoyl-[acp] + Malonyl-[acyl-carrier protein] <=> 3-Oxohexadecanoyl-[acp]. Tetradecanoyl-[acp] + Malonyl-[acyl-carrier protein] <=> 3-Oxohexadecanoyl-[acp] + CO2 + Acyl-carrier protein (R04968, EC 2.3.1.179, 2.3.1.85). Catalysed by fatty acid synthase, animal type: fasn; 3-oxoacyl-[acyl-carrier-protein] synthase II: oxsm.
(26) 3-Oxohexadecanoyl-[acp] <=> (3R)-3-Hydroxypalmitoyl-[acyl-carrier protein]. (3R)-3-Hydroxypalmitoyl-[acyl-carrier protein] + NADP+ <=> 3-Oxohexadecanoyl-[acp] + NADPH + H+ (R04543, EC 2.3.1.85, 1.1.1.-). Catalysed by fatty acid synthase, animal type: fasn; carbonyl reductase 4 / 3-oxoacyl-[acyl-carrier protein] reductase beta subunit: cbr4.
(27) (3R)-3-Hydroxypalmitoyl-[acyl-carrier protein] <=> trans-Hexadec-2-enoyl-[acp]. (3R)-3-Hydroxypalmitoyl-[acyl-carrier protein] <=> trans-Hexadec-2-enoyl-[acp] + H2O (R04544, EC 2.3.1.85). Catalysed by fatty acid synthase, animal type: fasn.
(28) trans-Hexadec-2-enoyl-[acp] <=> Hexadecanoyl-[acp]. Hexadecanoyl-[acp] + NADP+ <=> trans-Hexadec-2-enoyl-[acp] + NADPH + H+ (R04970, EC 2.3.1.85, 1.3.1.-). Catalysed by fatty acid synthase, animal type: fasn; mitochondrial enoyl-[acyl-carrier protein] reductase / trans-2-enoyl-CoA reductase: mecr.

## Reaction sequence 2
(1) Palmitoyl-CoA <=> trans-Hexadec-2-enoyl-CoA. Palmitoyl-CoA + FAD <=> trans-Hexadec-2-enoyl-CoA + FADH2 (R01279, EC 1.3.3.6, 1.3.8.7, 1.3.8.8, 1.3.8.9). Catalysed by acyl-CoA oxidase: acox1 (116310770), acox3 (116321157); acyl-CoA dehydrogenase: acadm (116313345); long-chain-acyl-CoA dehydrogenase: 116332244; very long chain acyl-CoA dehydrogenase: acadvl (116330727).
(2) trans-Hexadec-2-enoyl-CoA <=> (S)-3-Hydroxyhexadecanoyl-CoA. (S)-3-Hydroxyhexadecanoyl-CoA <=> trans-Hexadec-2-enoyl-CoA + H2O (R04738, EC 4.2.1.17). Catalysed by enoyl-CoA hydratase: echs1 (116322775); enoyl-CoA hydratase / 3-hydroxyacyl-CoA dehydrogenase / 3,2-trans-enoyl-CoA isomerase: ehhadh (116323006); enoyl-CoA hydratase / long-chain 3-hydroxyacyl-CoA dehydrogenase: hadhab (116310316), hadhaa (116311176).
(3) (S)-3-Hydroxyhexadecanoyl-CoA <=> 3-Oxopalmitoyl-CoA. (S)-3-Hydroxyhexadecanoyl-CoA + NAD+ <=> 3-Oxopalmitoyl-CoA + NADH + H+ (R04737, EC 1.1.1.211, 1.1.1.35). Catalysed by 3-hydroxyacyl-CoA dehydrogenase: hadh (116330081); enoyl-CoA hydratase / 3-hydroxyacyl-CoA dehydrogenase / 3,2-trans-enoyl-CoA isomerase: ehhadh; enoyl-CoA hydratase / long-chain 3-hydroxyacyl-CoA dehydrogenase: hadhab, hadhaa.
(4) 3-Oxopalmitoyl-CoA <=> Tetradecanoyl-CoA + Acetyl-CoA. Tetradecanoyl-CoA + Acetyl-CoA <=> CoA + 3-Oxopalmitoyl-CoA (R03991, EC 2.3.1.16). Catalysed by acetyl-CoA acyltransferase 2: acaa2 (116311007); acetyl-CoA acyltransferase: hadhb (116311410); acetyl-CoA acyltransferase 1: acaa1 (116316245).
(5) Tetradecanoyl-CoA <=> trans-Tetradec-2-enoyl-CoA. Tetradecanoyl-CoA + FAD <=> trans-Tetradec-2-enoyl-CoA + FADH2 (R03990, EC 1.3.3.6, 1.3.8.7, 1.3.8.8, 1.3.8.9). Catalysed by acyl-CoA oxidase: acox1, acox3; acyl-CoA dehydrogenase: acadm; long-chain-acyl-CoA dehydrogenase: 116332244; very long chain acyl-CoA dehydrogenase: acadvl.
(6) trans-Tetradec-2-enoyl-CoA <=> (S)-3-Hydroxytetradecanoyl-CoA. (S)-3-Hydroxytetradecanoyl-CoA <=> trans-Tetradec-2-enoyl-CoA + H2O (R04740, EC 4.2.1.17). Catalysed by enoyl-CoA hydratase: echs1; enoyl-CoA hydratase / 3-hydroxyacyl-CoA dehydrogenase / 3,2-trans-enoyl-CoA isomerase: ehhadh; enoyl-CoA hydratase / long-chain 3-hydroxyacyl-CoA dehydrogenase: hadhab, hadhaa.
(7) (S)-3-Hydroxytetradecanoyl-CoA <=> 3-Oxotetradecanoyl-CoA. (S)-3-Hydroxytetradecanoyl-CoA + NAD+ <=> 3-Oxotetradecanoyl-CoA + NADH (R04739, EC 1.1.1.211, 1.1.1.35). Catalysed by 3-hydroxyacyl-CoA dehydrogenase: hadh; enoyl-CoA hydratase / 3-hydroxyacyl-CoA dehydrogenase / 3,2-trans-enoyl-CoA isomerase: ehhadh; enoyl-CoA hydratase / long-chain 3-hydroxyacyl-CoA dehydrogenase: hadhab, hadhaa.
(8) 3-Oxotetradecanoyl-CoA <=> Lauroyl-CoA + Acetyl-CoA. Lauroyl-CoA + Acetyl-CoA <=> CoA + 3-Oxotetradecanoyl-CoA (R03858, EC 2.3.1.16). Catalysed by acetyl-CoA acyltransferase 2: acaa2; acetyl-CoA acyltransferase: hadhb; acetyl-CoA acyltransferase 1: acaa1.
(9) Lauroyl-CoA <=> 2-trans-Dodecenoyl-CoA. Lauroyl-CoA + FAD <=> 2-trans-Dodecenoyl-CoA + FADH2 (R03857, EC 1.3.3.6, 1.3.8.7, 1.3.8.8). Catalysed by acyl-CoA oxidase: acox1, acox3; acyl-CoA dehydrogenase: acadm; long-chain-acyl-CoA dehydrogenase: 116332244.
(10) 2-trans-Dodecenoyl-CoA <=> (S)-3-Hydroxydodecanoyl-CoA. (S)-3-Hydroxydodecanoyl-CoA <=> 2-trans-Dodecenoyl-CoA + H2O (R04170, EC 4.2.1.17). Catalysed by enoyl-CoA hydratase: echs1; enoyl-CoA hydratase / 3-hydroxyacyl-CoA dehydrogenase / 3,2-trans-enoyl-CoA isomerase: ehhadh; enoyl-CoA hydratase / long-chain 3-hydroxyacyl-CoA dehydrogenase: hadhab, hadhaa.
(11) (S)-3-Hydroxydodecanoyl-CoA <=> 3-Oxododecanoyl-CoA. (S)-3-Hydroxydodecanoyl-CoA + NAD+ <=> 3-Oxododecanoyl-CoA + NADH + H+ (R04741, EC 1.1.1.211, 1.1.1.35). Catalysed by 3-hydroxyacyl-CoA dehydrogenase: hadh; enoyl-CoA hydratase / 3-hydroxyacyl-CoA dehydrogenase / 3,2-trans-enoyl-CoA isomerase: ehhadh; enoyl-CoA hydratase / long-chain 3-hydroxyacyl-CoA dehydrogenase: hadhab, hadhaa.
(12) 3-Oxododecanoyl-CoA <=> Decanoyl-CoA + Acetyl-CoA. Decanoyl-CoA + Acetyl-CoA <=> CoA + 3-Oxododecanoyl-CoA (R04742, EC 2.3.1.16). Catalysed by acetyl-CoA acyltransferase 2: acaa2; acetyl-CoA acyltransferase: hadhb; acetyl-CoA acyltransferase 1: acaa1.
(13) Decanoyl-CoA <=> trans-Dec-2-enoyl-CoA. Decanoyl-CoA + FAD <=> trans-Dec-2-enoyl-CoA + FADH2 (R04754, EC 1.3.3.6, 1.3.8.7, 1.3.8.8). Catalysed by acyl-CoA oxidase: acox1, acox3; acyl-CoA dehydrogenase: acadm; long-chain-acyl-CoA dehydrogenase: 116332244.
(14) trans-Dec-2-enoyl-CoA <=> (S)-Hydroxydecanoyl-CoA. (S)-Hydroxydecanoyl-CoA <=> trans-Dec-2-enoyl-CoA + H2O (R04744, EC 4.2.1.17). Catalysed by enoyl-CoA hydratase: echs1; enoyl-CoA hydratase / 3-hydroxyacyl-CoA dehydrogenase / 3,2-trans-enoyl-CoA isomerase: ehhadh; enoyl-CoA hydratase / long-chain 3-hydroxyacyl-CoA dehydrogenase: hadhab, hadhaa.
(15) (S)-Hydroxydecanoyl-CoA <=> 3-Oxodecanoyl-CoA. (S)-Hydroxydecanoyl-CoA + NAD+ <=> 3-Oxodecanoyl-CoA + NADH + H+ (R04743, EC 1.1.1.211, 1.1.1.35). Catalysed by 3-hydroxyacyl-CoA dehydrogenase: hadh; enoyl-CoA hydratase / 3-hydroxyacyl-CoA dehydrogenase / 3,2-trans-enoyl-CoA isomerase: ehhadh; enoyl-CoA hydratase / long-chain 3-hydroxyacyl-CoA dehydrogenase: hadhab, hadhaa.
(16) 3-Oxodecanoyl-CoA <=> Octanoyl-CoA + Acetyl-CoA. Octanoyl-CoA + Acetyl-CoA <=> CoA + 3-Oxodecanoyl-CoA (R03778, EC 2.3.1.16). Catalysed by acetyl-CoA acyltransferase 2: acaa2; acetyl-CoA acyltransferase: hadhb; acetyl-CoA acyltransferase 1: acaa1.
(17) Octanoyl-CoA <=> trans-Oct-2-enoyl-CoA. Octanoyl-CoA + FAD <=> trans-Oct-2-enoyl-CoA + FADH2 (R03777, EC 1.3.3.6, 1.3.8.7, 1.3.8.8). Catalysed by acyl-CoA oxidase: acox1, acox3; acyl-CoA dehydrogenase: acadm; long-chain-acyl-CoA dehydrogenase: 116332244.
(18) trans-Oct-2-enoyl-CoA <=> (S)-3-Hydroxyoctanoyl-CoA. (S)-3-Hydroxyoctanoyl-CoA <=> trans-Oct-2-enoyl-CoA + H2O (R04746, EC 4.2.1.17). Catalysed by enoyl-CoA hydratase: echs1; enoyl-CoA hydratase / 3-hydroxyacyl-CoA dehydrogenase / 3,2-trans-enoyl-CoA isomerase: ehhadh; enoyl-CoA hydratase / long-chain 3-hydroxyacyl-CoA dehydrogenase: hadhab, hadhaa.
(19) (S)-3-Hydroxyoctanoyl-CoA <=> 3-Oxooctanoyl-CoA. (S)-3-Hydroxyoctanoyl-CoA + NAD+ <=> 3-Oxooctanoyl-CoA + NADH + H+ (R04745, EC 1.1.1.211, 1.1.1.35). Catalysed by 3-hydroxyacyl-CoA dehydrogenase: hadh; enoyl-CoA hydratase / 3-hydroxyacyl-CoA dehydrogenase / 3,2-trans-enoyl-CoA isomerase: ehhadh; enoyl-CoA hydratase / long-chain 3-hydroxyacyl-CoA dehydrogenase: hadhab, hadhaa.
(20) 3-Oxooctanoyl-CoA <=> Hexanoyl-CoA + Acetyl-CoA. Hexanoyl-CoA + Acetyl-CoA <=> CoA + 3-Oxooctanoyl-CoA (R04747, EC 2.3.1.16). Catalysed by acetyl-CoA acyltransferase 2: acaa2; acetyl-CoA acyltransferase: hadhb; acetyl-CoA acyltransferase 1: acaa1.
(21) Hexanoyl-CoA <=> trans-Hex-2-enoyl-CoA. Hexanoyl-CoA + FAD <=> trans-Hex-2-enoyl-CoA + FADH2 (R04751, EC 1.3.3.6, 1.3.8.1, 1.3.8.5, 1.3.8.7, 1.3.8.8). Catalysed by acyl-CoA oxidase: acox1, acox3; butyryl-CoA dehydrogenase: acads (116329302); acyl-CoA dehydrogenase: acadm; long-chain-acyl-CoA dehydrogenase: 116332244; short-chain 2-methylacyl-CoA dehydrogenase: acadsb (116328816).
(22) trans-Hex-2-enoyl-CoA <=> (S)-Hydroxyhexanoyl-CoA. (S)-Hydroxyhexanoyl-CoA <=> trans-Hex-2-enoyl-CoA + H2O (R04749, EC 4.2.1.17). Catalysed by enoyl-CoA hydratase: echs1; enoyl-CoA hydratase / 3-hydroxyacyl-CoA dehydrogenase / 3,2-trans-enoyl-CoA isomerase: ehhadh; enoyl-CoA hydratase / long-chain 3-hydroxyacyl-CoA dehydrogenase: hadhab, hadhaa.
(23) (S)-Hydroxyhexanoyl-CoA <=> 3-Oxohexanoyl-CoA. (S)-Hydroxyhexanoyl-CoA + NAD+ <=> 3-Oxohexanoyl-CoA + NADH + H+ (R04748, EC 1.1.1.211, 1.1.1.35). Catalysed by 3-hydroxyacyl-CoA dehydrogenase: hadh; enoyl-CoA hydratase / 3-hydroxyacyl-CoA dehydrogenase / 3,2-trans-enoyl-CoA isomerase: ehhadh; enoyl-CoA hydratase / long-chain 3-hydroxyacyl-CoA dehydrogenase: hadhab, hadhaa.
(24) 3-Oxohexanoyl-CoA <=> Butanoyl-CoA + Acetyl-CoA. Acetyl-CoA + Butanoyl-CoA <=> CoA + 3-Oxohexanoyl-CoA (R01177, EC 2.3.1.16, 2.3.1.9). Catalysed by acetyl-CoA C-acetyltransferase: acat2 (116310774), acat1 (116332803); acetyl-CoA acyltransferase 2: acaa2; acetyl-CoA acyltransferase: hadhb; acetyl-CoA acyltransferase 1: acaa1.
(25) Butanoyl-CoA <=> Crotonoyl-CoA. Butanoyl-CoA + FAD <=> FADH2 + Crotonoyl-CoA (R01175, EC 1.3.3.6, 1.3.8.1, 1.3.8.7). Catalysed by acyl-CoA oxidase: acox1, acox3; butyryl-CoA dehydrogenase: acads; acyl-CoA dehydrogenase: acadm; short-chain 2-methylacyl-CoA dehydrogenase: acadsb.
(26) Crotonoyl-CoA <=> (S)-3-Hydroxybutanoyl-CoA. (S)-3-Hydroxybutanoyl-CoA <=> Crotonoyl-CoA + H2O (R03026, EC 4.2.1.17). Catalysed by enoyl-CoA hydratase: echs1; enoyl-CoA hydratase / 3-hydroxyacyl-CoA dehydrogenase / 3,2-trans-enoyl-CoA isomerase: ehhadh; enoyl-CoA hydratase / long-chain 3-hydroxyacyl-CoA dehydrogenase: hadhab, hadhaa.
(27) (S)-3-Hydroxybutanoyl-CoA <=> Acetoacetyl-CoA. (S)-3-Hydroxybutanoyl-CoA + NAD+ <=> Acetoacetyl-CoA + NADH + H+ (R01975, EC 1.1.1.35). Catalysed by 3-hydroxyacyl-CoA dehydrogenase: hadh; enoyl-CoA hydratase / 3-hydroxyacyl-CoA dehydrogenase / 3,2-trans-enoyl-CoA isomerase: ehhadh.
(28) Acetoacetyl-CoA <=> Acetyl-CoA. 2 Acetyl-CoA <=> CoA + Acetoacetyl-CoA (R00238, EC 2.3.1.16, 2.3.1.9). Catalysed by acetyl-CoA C-acetyltransferase: acat2, acat1; acetyl-CoA acyltransferase 2: acaa2; acetyl-CoA acyltransferase: hadhb; acetyl-CoA acyltransferase 1: acaa1.

## Reaction sequence 3
(1) Acyl-CoA + Acetyl-CoA => 3-Oxoacyl-CoA. Acyl-CoA + Acetyl-CoA <=> CoA + 3-Oxoacyl-CoA (R00391, EC 2.3.1.16). Catalysed by acetyl-CoA acyltransferase 2: acaa2; acetyl-CoA acyltransferase: hadhb.
(2) 3-Oxoacyl-CoA => (3S)-3-Hydroxyacyl-CoA. (3S)-3-Hydroxyacyl-CoA + NAD+ <=> 3-Oxoacyl-CoA + NADH + H+ (R01778, EC 1.1.1.211, 1.1.1.35). Catalysed by 3-hydroxyacyl-CoA dehydrogenase: hadh; enoyl-CoA hydratase / long-chain 3-hydroxyacyl-CoA dehydrogenase: hadhab, hadhaa.
(3) (3S)-3-Hydroxyacyl-CoA => trans-2,3-Dehydroacyl-CoA. (3S)-3-Hydroxyacyl-CoA <=> trans-2,3-Dehydroacyl-CoA + H2O (R02685, EC 4.2.1.17). Catalysed by enoyl-CoA hydratase: echs1; enoyl-CoA hydratase / long-chain 3-hydroxyacyl-CoA dehydrogenase: hadhab, hadhaa.
(4) trans-2,3-Dehydroacyl-CoA => Acyl-CoA. Acyl-CoA + NADP+ <=> trans-2,3-Dehydroacyl-CoA + NADPH + H+ (R07162, EC 1.3.1.38). Catalysed by mitochondrial enoyl-[acyl-carrier protein] reductase / trans-2-enoyl-CoA reductase: mecr.
(5) From the substrate of step 1: Butanoyl-CoA + Acetyl-CoA <=> 3-Oxohexanoyl-CoA. Reaction R01177 (acat2, acat1, acaa2, hadhb, acaa1), as in step 24 of reaction sequence 2.
(6) 3-Oxohexanoyl-CoA <=> (S)-Hydroxyhexanoyl-CoA. Reaction R04748 (hadh, ehhadh, hadhab, hadhaa), as in step 23 of reaction sequence 2.
(7) (S)-Hydroxyhexanoyl-CoA <=> trans-Hex-2-enoyl-CoA. Reaction R04749 (echs1, ehhadh, hadhab, hadhaa), as in step 22 of reaction sequence 2.
(8) trans-Hex-2-enoyl-CoA <=> Hexanoyl-CoA. trans-Hex-2-enoyl-CoA + NADPH + H+ <=> Hexanoyl-CoA + NADP+ (R06985, EC 1.3.1.38). Catalysed by mitochondrial enoyl-[acyl-carrier protein] reductase / trans-2-enoyl-CoA reductase: mecr.
(9) Hexanoyl-CoA + Acetyl-CoA <=> 3-Oxooctanoyl-CoA. Reaction R04747 (acaa2, hadhb, acaa1), as in step 20 of reaction sequence 2.
(10) 3-Oxooctanoyl-CoA <=> (S)-3-Hydroxyoctanoyl-CoA. Reaction R04745 (hadh, ehhadh, hadhab, hadhaa), as in step 19 of reaction sequence 2.
(11) (S)-3-Hydroxyoctanoyl-CoA <=> trans-Oct-2-enoyl-CoA. Reaction R04746 (echs1, ehhadh, hadhab, hadhaa), as in step 18 of reaction sequence 2.
(12) trans-Oct-2-enoyl-CoA <=> Octanoyl-CoA. Octanoyl-CoA + NADP+ <=> trans-Oct-2-enoyl-CoA + NADPH + H+ (R03776, EC 1.3.1.38). Catalysed by mitochondrial enoyl-[acyl-carrier protein] reductase / trans-2-enoyl-CoA reductase: mecr.
(13) Octanoyl-CoA + Acetyl-CoA <=> 3-Oxodecanoyl-CoA. Reaction R03778 (acaa2, hadhb, acaa1), as in step 16 of reaction sequence 2.
(14) 3-Oxodecanoyl-CoA <=> (S)-Hydroxydecanoyl-CoA. Reaction R04743 (hadh, ehhadh, hadhab, hadhaa), as in step 15 of reaction sequence 2.
(15) (S)-Hydroxydecanoyl-CoA <=> trans-Dec-2-enoyl-CoA. Reaction R04744 (echs1, ehhadh, hadhab, hadhaa), as in step 14 of reaction sequence 2.
(16) trans-Dec-2-enoyl-CoA <=> Decanoyl-CoA. Decanoyl-CoA + NADP+ <=> trans-Dec-2-enoyl-CoA + NADPH + H+ (R04753, EC 1.3.1.38). Catalysed by mitochondrial enoyl-[acyl-carrier protein] reductase / trans-2-enoyl-CoA reductase: mecr.
(17) Decanoyl-CoA + Acetyl-CoA <=> 3-Oxododecanoyl-CoA. Reaction R04742 (acaa2, hadhb, acaa1), as in step 12 of reaction sequence 2.
(18) 3-Oxododecanoyl-CoA <=> (S)-3-Hydroxydodecanoyl-CoA. Reaction R04741 (hadh, ehhadh, hadhab, hadhaa), as in step 11 of reaction sequence 2.
(19) (S)-3-Hydroxydodecanoyl-CoA <=> 2-trans-Dodecenoyl-CoA. Reaction R04170 (echs1, ehhadh, hadhab, hadhaa), as in step 10 of reaction sequence 2.
(20) 2-trans-Dodecenoyl-CoA <=> Lauroyl-CoA. Lauroyl-CoA + NADP+ <=> 2-trans-Dodecenoyl-CoA + NADPH + H+ (R03856, EC 1.3.1.38). Catalysed by mitochondrial enoyl-[acyl-carrier protein] reductase / trans-2-enoyl-CoA reductase: mecr.
(21) Lauroyl-CoA + Acetyl-CoA <=> 3-Oxotetradecanoyl-CoA. Reaction R03858 (acaa2, hadhb, acaa1), as in step 8 of reaction sequence 2.
(22) 3-Oxotetradecanoyl-CoA <=> (S)-3-Hydroxytetradecanoyl-CoA. Reaction R04739 (hadh, ehhadh, hadhab, hadhaa), as in step 7 of reaction sequence 2.
(23) (S)-3-Hydroxytetradecanoyl-CoA <=> trans-Tetradec-2-enoyl-CoA. Reaction R04740 (echs1, ehhadh, hadhab, hadhaa), as in step 6 of reaction sequence 2.
(24) trans-Tetradec-2-enoyl-CoA <=> Tetradecanoyl-CoA. Tetradecanoyl-CoA + NADP+ <=> trans-Tetradec-2-enoyl-CoA + NADPH + H+ (R03989, EC 1.3.1.38). Catalysed by mitochondrial enoyl-[acyl-carrier protein] reductase / trans-2-enoyl-CoA reductase: mecr.
(25) Tetradecanoyl-CoA + Acetyl-CoA <=> 3-Oxopalmitoyl-CoA. Reaction R03991 (acaa2, hadhb, acaa1), as in step 4 of reaction sequence 2.
(26) 3-Oxopalmitoyl-CoA <=> (S)-3-Hydroxyhexadecanoyl-CoA. Reaction R04737 (hadh, ehhadh, hadhab, hadhaa), as in step 3 of reaction sequence 2.
(27) (S)-3-Hydroxyhexadecanoyl-CoA <=> trans-Hexadec-2-enoyl-CoA. Reaction R04738 (echs1, ehhadh, hadhab, hadhaa), as in step 2 of reaction sequence 2.
(28) trans-Hexadec-2-enoyl-CoA <=> Palmitoyl-CoA. Palmitoyl-CoA + NADP+ <=> trans-Hexadec-2-enoyl-CoA + NADPH + H+ (R01278, EC 1.3.1.38). Catalysed by mitochondrial enoyl-[acyl-carrier protein] reductase / trans-2-enoyl-CoA reductase: mecr.

## Reaction sequence 4
(1) trans,trans-Farnesyl diphosphate <=> Presqualene diphosphate. 2 trans,trans-Farnesyl diphosphate <=> Diphosphate + Presqualene diphosphate (R00702, EC 2.5.1.21). Catalysed by farnesyl-diphosphate farnesyltransferase: fdft1 (116310709).
(2) Presqualene diphosphate <=> Squalene. Presqualene diphosphate + NADPH + H+ <=> Diphosphate + Squalene + NADP+ (R02872, EC 2.5.1.21). Catalysed by farnesyl-diphosphate farnesyltransferase: fdft1.
(3) Squalene <=> (S)-2,3-Epoxysqualene. Squalene + Oxygen + [Reduced NADPH---hemoprotein reductase] <=> (S)-2,3-Epoxysqualene + [Oxidized NADPH---hemoprotein reductase] + H2O (R02874, EC 1.14.14.17). Catalysed by squalene monooxygenase: sqlea (116320637).
(4) (S)-2,3-Epoxysqualene <=> Lanosterol (R03199, EC 5.4.99.7). Catalysed by lanosterol synthase: lss (116309479).
(5) Lanosterol <=> 4,4-Dimethyl-5alpha-cholesta-8,14,24-trien-3beta-ol. Lanosterol + 3 [Reduced NADPH---hemoprotein reductase] + 3 Oxygen <=> 4,4-Dimethyl-5alpha-cholesta-8,14,24-trien-3beta-ol + Formate + 3 [Oxidized NADPH---hemoprotein reductase] + 4 H2O (R05640, EC 1.14.14.154). Catalysed by sterol 14alpha-demethylase: cyp51a1 (116320002).
(6) 4,4-Dimethyl-5alpha-cholesta-8,14,24-trien-3beta-ol <=> 14-Demethyllanosterol. 14-Demethyllanosterol + NADP+ <=> 4,4-Dimethyl-5alpha-cholesta-8,14,24-trien-3beta-ol + NADPH + H+ (R05639, EC 1.3.1.70). Catalysed by Delta14-sterol reductase: tm7sf2 (116323214); Delta14-sterol reductase (lamin-B receptor): lbr (116314226).
(7) 14-Demethyllanosterol <=> 4alpha-Methylzymosterol-4-carboxylate. 14-Demethyllanosterol + 6 Ferrocytochrome b5 + 3 Oxygen + 6 H+ <=> 4alpha-Methylzymosterol-4-carboxylate + 6 Ferricytochrome b5 + 4 H2O (R07509, EC 1.14.18.9). Catalysed by methylsterol monooxygenase: msmo1 (116334008).
(8) 4alpha-Methylzymosterol-4-carboxylate <=> 3-Keto-4-methylzymosterol. 4alpha-Methylzymosterol-4-carboxylate + NADP+ <=> 3-Keto-4-methylzymosterol + NADPH + H+ + CO2 (R07494, EC 1.1.1.170). Catalysed by sterol-4alpha-carboxylate 3-dehydrogenase (decarboxylating): nsdhl (116324542).
(9) 3-Keto-4-methylzymosterol <=> 4alpha-Methylzymosterol. 3-Keto-4-methylzymosterol + NADPH + H+ <=> 4alpha-Methylzymosterol + NADP+ (R07495, EC 1.1.1.270). Catalysed by 17beta-estradiol 17-dehydrogenase / 3beta-hydroxysteroid 3-dehydrogenase: hsd17b7 (116327922), 116331994.
(10) 4alpha-Methylzymosterol <=> 4alpha-Carboxy-5alpha-cholesta-8,24-dien-3beta-ol. 4alpha-Methylzymosterol + 6 Ferrocytochrome b5 + 3 Oxygen + 6 H+ <=> 4alpha-Carboxy-5alpha-cholesta-8,24-dien-3beta-ol + 6 Ferricytochrome b5 + 4 H2O (R12403, EC 1.14.18.9). Catalysed by methylsterol monooxygenase: msmo1.
(11) 4alpha-Carboxy-5alpha-cholesta-8,24-dien-3beta-ol <=> Zymosterone. 4alpha-Carboxy-5alpha-cholesta-8,24-dien-3beta-ol + NADP+ <=> Zymosterone + NADPH + H+ + CO2 (R12404, EC 1.1.1.170). Catalysed by sterol-4alpha-carboxylate 3-dehydrogenase (decarboxylating): nsdhl.
(12) Zymosterone <=> Zymosterol. Zymosterone + NADPH + H+ <=> Zymosterol + NADP+ (R12405, EC 1.1.1.270). Catalysed by 17beta-estradiol 17-dehydrogenase / 3beta-hydroxysteroid 3-dehydrogenase: hsd17b7, 116331994.
(13) Zymosterol <=> 5alpha-Cholest-8-en-3beta-ol. Zymosterol + NADPH + H+ <=> 5alpha-Cholest-8-en-3beta-ol + NADP+ (R07498, EC 1.3.1.72). Catalysed by Delta24-sterol reductase: dhcr24 (116331179).
(14) 5alpha-Cholest-8-en-3beta-ol <=> Lathosterol. Lathosterol <=> 5alpha-Cholest-8-en-3beta-ol (R03353, EC 5.3.3.5). Catalysed by cholestenol Delta-isomerase: 116330810.
(15) Lathosterol <=> 7-Dehydrocholesterol. Lathosterol + 2 Ferrocytochrome b5 + Oxygen + 2 H+ <=> 7-Dehydrocholesterol + 2 Ferricytochrome b5 + 2 H2O (R07215, EC 1.14.19.20). Catalysed by Delta7-sterol 5-desaturase: 116326335, 116326371.
(16) 7-Dehydrocholesterol <=> Cholesterol. Cholesterol + NAD+ <=> 7-Dehydrocholesterol + NADH + H+ (R01451, EC 1.3.1.21). Catalysed by 7-dehydrocholesterol reductase: dhcr7 (116319954). Alternatively: Cholesterol + NADP+ <=> 7-Dehydrocholesterol + NADPH + H+ (R01456, EC 1.3.1.21). Catalysed by 7-dehydrocholesterol reductase: dhcr7.

## Reaction sequence 5
(1) Dolichyl phosphate <=> N-Acetyl-D-glucosaminyldiphosphodolichol. UDP-N-acetyl-alpha-D-glucosamine + Dolichyl phosphate <=> UMP + N-Acetyl-D-glucosaminyldiphosphodolichol (R05969, EC 2.7.8.15). Catalysed by UDP-N-acetylglucosamine--dolichyl-phosphate N-acetylglucosaminephosphotransferase: dpagt1 (116336195).
(2) N-Acetyl-D-glucosaminyldiphosphodolichol <=> N,N'-Chitobiosyldiphosphodolichol. UDP-N-acetyl-D-glucosamine + N-Acetyl-D-glucosaminyldiphosphodolichol <=> UDP + N,N'-Chitobiosyldiphosphodolichol (R05970, EC 2.4.1.141). Catalysed by beta-1,4-N-acetylglucosaminyltransferase: alg13 (116317868), zgc:92907 (116326155); beta-1,4-N-acetylglucosaminyltransferase: alg14 (116320065).
(3) N,N'-Chitobiosyldiphosphodolichol <=> (GlcNAc)2 (Man)1 (PP-Dol)1. GDP-D-mannose + N,N'-Chitobiosyldiphosphodolichol <=> GDP + G00003 (R05972, EC 2.4.1.142). Catalysed by beta-1,4-mannosyltransferase: alg1 (116314268).
(4) (GlcNAc)2 (Man)1 (PP-Dol)1 <=> (GlcNAc)2 (Man)2 (PP-Dol)1. GDP-D-mannose + G00003 <=> GDP + G00004 (R05973, EC 2.4.1.132). Catalysed by alpha-1,3/alpha-1,6-mannosyltransferase: alg2 (116331328).
(5) (GlcNAc)2 (Man)2 (PP-Dol)1 <=> (GlcNAc)2 (Man)3 (PP-Dol)1. GDP-D-mannose + G00004 <=> GDP + G00005 (R06238, EC 2.4.1.257). Catalysed by alpha-1,3/alpha-1,6-mannosyltransferase: alg2.
(6) (GlcNAc)2 (Man)3 (PP-Dol)1 <=> (GlcNAc)2 (Man)4 (PP-Dol)1. G00005 + GDP-D-mannose <=> G10526 + GDP (R06127, EC 2.4.1.131). Catalysed by alpha-1,2-mannosyltransferase: alg11 (116319181), 116325677.
(7) (GlcNAc)2 (Man)4 (PP-Dol)1 <=> (GlcNAc)2 (Man)5 (PP-Dol)1. G10526 + GDP-D-mannose <=> G00006 + GDP (R06128, EC 2.4.1.131). Catalysed by alpha-1,2-mannosyltransferase: alg11, 116325677.

The pathway described above: Metabolic pathways - Oreochromis aureus (blue tilapia)
KEGG pathway oau01100
Class: Pathway map
